One subsystem of Path2Models BMID000000140382, a genome-scale metabolic model of Leptospira biflexa serovar Patoc (strain Patoc 1 / ATCC 23582 / Paris): 1 reaction and 3 genes.
The model assigns no subsystems; reactions are grouped by the KEGG pathway of their KEGG reaction, so a group may be only a fragment of its pathway. Arrows are two-way because the pipeline did not curate directions.

- H2O + NAD(+) + L-glutamate ⇌ H(+) + NADH(2-) + NH4(+) + 2-oxoglutarate in the intracellular. L-glutamate:NAD+ oxidoreductase (deaminating) (EC 1.4.1.2, 1.4.1.3, 1.4.1.4), encoded by LEPBI_I2543 or LEPBI_II0066 or LEPBI_II0067. KEGG R00243.

Subsystem: Taurine and hypotaurine metabolism